# Purine metabolism - Francisella sp. LA112445
KEGG pathway frl00230
Organism: Francisella sp. LA112445 (Prokaryotes > Bacteria > other Gammaproteobacteria > Francisella)
Projected from a reference pathway through KEGG orthologs, so not all of it need apply to this organism.
Class: Metabolism > Nucleotide metabolism

[De novo purine biosynthesis, PRPP + glutamine => IMP (module M00048, complete in this genome)]
1. 5-Phospho-alpha-D-ribose 1-diphosphate + L-Glutamine => 5-Phosphoribosylamine. 5-Phosphoribosylamine + Diphosphate + L-Glutamate <=> L-Glutamine + 5-Phospho-alpha-D-ribose 1-diphosphate + H2O (R01072, EC 2.4.2.14). Catalysed by amidophosphoribosyltransferase: purF (FIP56_09680).
2. 5-Phosphoribosylamine => 5'-Phosphoribosylglycinamide. ATP + 5-Phosphoribosylamine + Glycine <=> ADP + Orthophosphate + 5'-Phosphoribosylglycinamide (R04144, EC 6.3.4.13). Catalysed by fusion protein PurCD: purD (FIP56_02115).
3. 5'-Phosphoribosylglycinamide => 5'-Phosphoribosyl-N-formylglycinamide. 10-Formyltetrahydrofolate + 5'-Phosphoribosylglycinamide <=> Tetrahydrofolate + 5'-Phosphoribosyl-N-formylglycinamide (R04325, EC 2.1.2.2). Catalysed by phosphoribosylglycinamide formyltransferase 1: purN (FIP56_02120). Alternatively: Formate + ATP + 5'-Phosphoribosylglycinamide <=> ADP + Orthophosphate + 5'-Phosphoribosyl-N-formylglycinamide (R06974, EC 6.3.1.21). Catalysed by phosphoribosylglycinamide formyltransferase 2: purT (FIP56_09960).
4. 5'-Phosphoribosyl-N-formylglycinamide => 2-(Formamido)-N1-(5'-phosphoribosyl)acetamidine. ATP + 5'-Phosphoribosyl-N-formylglycinamide + L-Glutamine + H2O <=> ADP + Orthophosphate + 2-(Formamido)-N1-(5'-phosphoribosyl)acetamidine + L-Glutamate (R04463, EC 6.3.5.3). Catalysed by phosphoribosylformylglycinamidine synthase: purL (FIP56_09675).
5. 2-(Formamido)-N1-(5'-phosphoribosyl)acetamidine => Aminoimidazole ribotide. ATP + 2-(Formamido)-N1-(5'-phosphoribosyl)acetamidine <=> ADP + Orthophosphate + Aminoimidazole ribotide (R04208, EC 6.3.3.1). Catalysed by phosphoribosylformylglycinamidine cyclo-ligase: FIP56_02110.
6. Aminoimidazole ribotide => 5-Carboxyamino-1-(5-phospho-D-ribosyl)imidazole. ATP + Aminoimidazole ribotide + HCO3- <=> ADP + Orthophosphate + 5-Carboxyamino-1-(5-phospho-D-ribosyl)imidazole (R07404, EC 6.3.4.18). Catalysed by 5-(carboxyamino)imidazole ribonucleotide synthase: FIP56_02130.
7. 5-Carboxyamino-1-(5-phospho-D-ribosyl)imidazole <=> 1-(5-Phospho-D-ribosyl)-5-amino-4-imidazolecarboxylate (R07405, EC 5.4.99.18). Catalysed by 5-(carboxyamino)imidazole ribonucleotide mutase: purE (FIP56_02125).
8. 1-(5-Phospho-D-ribosyl)-5-amino-4-imidazolecarboxylate <=> 1-(5'-Phosphoribosyl)-5-amino-4-(N-succinocarboxamide)-imidazole. ATP + 1-(5-Phospho-D-ribosyl)-5-amino-4-imidazolecarboxylate + L-Aspartate <=> ADP + Orthophosphate + 1-(5'-Phosphoribosyl)-5-amino-4-(N-succinocarboxamide)-imidazole (R04591, EC 6.3.2.6). Catalysed by fusion protein PurCD: purD.
9. 1-(5'-Phosphoribosyl)-5-amino-4-(N-succinocarboxamide)-imidazole <=> 1-(5'-Phosphoribosyl)-5-amino-4-imidazolecarboxamide. 1-(5'-Phosphoribosyl)-5-amino-4-(N-succinocarboxamide)-imidazole <=> Fumarate + 1-(5'-Phosphoribosyl)-5-amino-4-imidazolecarboxamide (R04559, EC 4.3.2.2). Catalysed by adenylosuccinate lyase: FIP56_09640.
10. 1-(5'-Phosphoribosyl)-5-amino-4-imidazolecarboxamide => 1-(5'-Phosphoribosyl)-5-formamido-4-imidazolecarboxamide. 10-Formyltetrahydrofolate + 1-(5'-Phosphoribosyl)-5-amino-4-imidazolecarboxamide <=> Tetrahydrofolate + 1-(5'-Phosphoribosyl)-5-formamido-4-imidazolecarboxamide (R04560, EC 2.1.2.3). Catalysed by phosphoribosylaminoimidazolecarboxamide formyltransferase / IMP cyclohydrolase: purH (FIP56_00845).
11. 1-(5'-Phosphoribosyl)-5-formamido-4-imidazolecarboxamide <=> IMP. IMP + H2O <=> 1-(5'-Phosphoribosyl)-5-formamido-4-imidazolecarboxamide (R01127, EC 3.5.4.10). Catalysed by phosphoribosylaminoimidazolecarboxamide formyltransferase / IMP cyclohydrolase: purH.

[Guanine ribonucleotide biosynthesis, IMP => GDP,GTP (module M00050, complete in this genome)]
1. IMP => Xanthosine 5'-phosphate. IMP + NAD+ + H2O <=> Xanthosine 5'-phosphate + NADH + H+ (R01130, EC 1.1.1.205). Catalysed by IMP dehydrogenase: guaB (FIP56_07100).
2. Xanthosine 5'-phosphate => GMP. ATP + Xanthosine 5'-phosphate + Ammonia <=> AMP + Diphosphate + GMP (R01230, EC 6.3.5.2). Catalysed by GMP synthase (glutamine-hydrolysing): guaA (FIP56_05820). Alternatively: ATP + Xanthosine 5'-phosphate + L-Glutamine + H2O <=> AMP + Diphosphate + GMP + L-Glutamate (R01231, EC 6.3.5.2). Catalysed by GMP synthase (glutamine-hydrolysing): guaA.
3. GMP <=> GDP. ATP + GMP <=> ADP + GDP (R00332, EC 2.7.4.8). Catalysed by guanylate kinase: FIP56_06390.
4. GDP <=> GTP. ATP + GDP <=> ADP + GTP (R00330, EC 2.7.4.6). Catalysed by nucleoside-diphosphate kinase: FIP56_01405.

[Adenine ribonucleotide biosynthesis, IMP => ADP,ATP (module M00049, complete in this genome)]
1. IMP => N6-(1,2-Dicarboxyethyl)-AMP. GTP + IMP + L-Aspartate <=> GDP + Orthophosphate + N6-(1,2-Dicarboxyethyl)-AMP (R01135, EC 6.3.4.4). Catalysed by adenylosuccinate synthase: FIP56_00850.
2. N6-(1,2-Dicarboxyethyl)-AMP => AMP. N6-(1,2-Dicarboxyethyl)-AMP <=> Fumarate + AMP (R01083, EC 4.3.2.2). Catalysed by adenylosuccinate lyase: FIP56_09640.
3. AMP <=> ADP. ATP + AMP <=> 2 ADP (R00127, EC 2.7.4.3). Catalysed by adenylate kinase: FIP56_04880.
4. ADP <=> ATP. ATP + NDP <=> ADP + Nucleoside triphosphate (R00331, EC 2.7.4.6). Catalysed by nucleoside-diphosphate kinase: FIP56_01405.

[Deoxyribonucleotide biosynthesis, ADP/GDP/CDP/UDP => dATP/dGTP/dCTP/dUTP (module M00053, complete in this genome)]
1. ADP => dADP. dADP + Thioredoxin disulfide + H2O <=> Thioredoxin + ADP (R02017, EC 1.17.4.1). Catalysed by ribonucleoside-diphosphate reductase alpha chain: FIP56_05060; ribonucleoside-diphosphate reductase beta chain: FIP56_05050.
2. dADP <=> dATP. ATP + dADP <=> ADP + dATP (R01137, EC 2.7.4.6). Catalysed by nucleoside-diphosphate kinase: FIP56_01405.
3. New starting compound: GDP => dGDP. dGDP + Thioredoxin disulfide + H2O <=> GDP + Thioredoxin (R02019, EC 1.17.4.1). Catalysed by ribonucleoside-diphosphate reductase alpha chain: FIP56_05060; ribonucleoside-diphosphate reductase beta chain: FIP56_05050.
4. dGDP <=> dGTP. ATP + dGDP <=> ADP + dGTP (R01857, EC 2.7.4.6). Catalysed by nucleoside-diphosphate kinase: FIP56_01405.
5. New starting compound: CDP => dCDP. dCDP + Thioredoxin disulfide + H2O <=> Thioredoxin + CDP (R02024, EC 1.17.4.1). Catalysed by ribonucleoside-diphosphate reductase alpha chain: FIP56_05060; ribonucleoside-diphosphate reductase beta chain: FIP56_05050.
6. dCDP => dCTP. ATP + dCDP <=> ADP + dCTP (R02326, EC 2.7.4.6). Catalysed by nucleoside-diphosphate kinase: FIP56_01405.
7. New starting compound: UDP => dUDP. dUDP + Thioredoxin disulfide + H2O <=> Thioredoxin + UDP (R02018, EC 1.17.4.1). Catalysed by ribonucleoside-diphosphate reductase alpha chain: FIP56_05060; ribonucleoside-diphosphate reductase beta chain: FIP56_05050.
8. dUDP => dUTP. ATP + dUDP <=> ADP + dUTP (R02331, EC 2.7.4.6). Catalysed by nucleoside-diphosphate kinase: FIP56_01405.

[Further reactions]
* Adenosine => Inosine. Adenosine + H2O <=> Inosine + Ammonia (R01560, EC 3.5.4.4). Catalysed by adenosine deaminase: FIP56_06370; purine-nucleoside/S-methyl-5'-thioadenosine phosphorylase / adenosine deaminase: pgeF (FIP56_06560).
* Inosine <=> Hypoxanthine. Inosine + Orthophosphate <=> Hypoxanthine + alpha-D-Ribose 1-phosphate (R01863, EC 2.4.2.1). Catalysed by purine-nucleoside phosphorylase: deoD (FIP56_05850); purine-nucleoside/S-methyl-5'-thioadenosine phosphorylase / adenosine deaminase: pgeF.
* Guanosine <=> Guanine. Guanosine + Orthophosphate <=> Guanine + alpha-D-Ribose 1-phosphate (R02147, EC 2.4.2.1). Catalysed by purine-nucleoside phosphorylase: deoD; purine-nucleoside/S-methyl-5'-thioadenosine phosphorylase / adenosine deaminase: pgeF.
* D-Ribose 5-phosphate => 5-Phospho-alpha-D-ribose 1-diphosphate. ATP + D-Ribose 5-phosphate <=> AMP + 5-Phospho-alpha-D-ribose 1-diphosphate (R01049, EC 2.7.6.1). Catalysed by ribose-phosphate pyrophosphokinase: FIP56_04555.
* 1-(5'-Phosphoribosyl)-5-amino-4-imidazolecarboxamide <=> 5-Amino-4-imidazolecarboxyamide. 1-(5'-Phosphoribosyl)-5-amino-4-imidazolecarboxamide + Diphosphate <=> 5-Amino-4-imidazolecarboxyamide + 5-Phospho-alpha-D-ribose 1-diphosphate (R04378, EC 2.4.2.7). Catalysed by adenine phosphoribosyltransferase: FIP56_09305.
* Adenine => Hypoxanthine. Adenine + H2O <=> Hypoxanthine + Ammonia (R01244, EC 3.5.4.2). Catalysed by adenine deaminase: FIP56_07290.
* Hypoxanthine => IMP. IMP + Diphosphate <=> Hypoxanthine + 5-Phospho-alpha-D-ribose 1-diphosphate (R01132, EC 2.4.2.8). Catalysed by hypoxanthine phosphoribosyltransferase: hpt (FIP56_00855).
* Adenine <=> Deoxyadenosine. Deoxyadenosine + Orthophosphate <=> Adenine + 2-Deoxy-D-ribose 1-phosphate (R02557, EC 2.4.2.1). Catalysed by purine-nucleoside phosphorylase: deoD.
* dAMP <=> dADP. ATP + dAMP <=> ADP + dADP (R01547, EC 2.7.4.3). Catalysed by adenylate kinase: FIP56_04880.
* Deoxyadenosine => Deoxyinosine. Deoxyadenosine + H2O <=> Deoxyinosine + Ammonia (R02556, EC 3.5.4.4). Catalysed by adenosine deaminase: FIP56_06370.
* Deoxyinosine <=> Hypoxanthine. Deoxyinosine + Orthophosphate <=> Hypoxanthine + 2-Deoxy-D-ribose 1-phosphate (R02748, EC 2.4.2.1). Catalysed by purine-nucleoside phosphorylase: deoD.
* AMP <=> Adenine. AMP + Diphosphate <=> Adenine + 5-Phospho-alpha-D-ribose 1-diphosphate (R00190, EC 2.4.2.7). Catalysed by adenine phosphoribosyltransferase: FIP56_09305.
* Adenosine <=> Adenine. Adenosine + Orthophosphate <=> Adenine + alpha-D-Ribose 1-phosphate (R01561, EC 2.4.2.1). Catalysed by purine-nucleoside phosphorylase: deoD; purine-nucleoside/S-methyl-5'-thioadenosine phosphorylase / adenosine deaminase: pgeF.
* Xanthine => Xanthosine 5'-phosphate. Xanthosine 5'-phosphate + Diphosphate <=> Xanthine + 5-Phospho-alpha-D-ribose 1-diphosphate (R02142, EC 2.4.2.8). Catalysed by hypoxanthine phosphoribosyltransferase: hpt.
* Xanthosine <=> Xanthine. Xanthosine + Orthophosphate <=> Xanthine + alpha-D-Ribose 1-phosphate (R02297, EC 2.4.2.1). Catalysed by purine-nucleoside phosphorylase: deoD.
* P1,P4-Bis(5'-adenosyl)tetraphosphate => ADP. P1,P4-Bis(5'-adenosyl)tetraphosphate + H2O <=> 2 ADP (R00125, EC 3.6.1.41). Catalysed by bis(5'-nucleosyl)-tetraphosphatase (symmetrical): FIP56_03210.
* Guanine => GMP. GMP + Diphosphate <=> Guanine + 5-Phospho-alpha-D-ribose 1-diphosphate (R01229, EC 2.4.2.8). Catalysed by hypoxanthine phosphoribosyltransferase: hpt.
* dGTP => dGMP. dGTP + H2O <=> dGMP + Diphosphate (R01855, EC 3.6.1.-). Catalysed by XTP/dITP diphosphohydrolase: rdgB (FIP56_02495).
* dGMP <=> dGDP. ATP + dGMP <=> ADP + dGDP (R02090, EC 2.7.4.8). Catalysed by guanylate kinase: FIP56_06390.
* N6-Succino-2-amino-2'-deoxyadenylate => dZMP. N6-Succino-2-amino-2'-deoxyadenylate <=> dZMP + Fumarate (R12851, EC 4.3.2.2). Catalysed by adenylosuccinate lyase: FIP56_09640.
* dZMP => dZDP. dZMP + ATP <=> dZDP + ADP (R12852, EC 2.7.4.8). Catalysed by guanylate kinase: FIP56_06390.
* dZDP => dZTP. dZDP + ATP <=> dZTP + ADP (R12853, EC 2.7.4.6). Catalysed by nucleoside-diphosphate kinase: FIP56_01405.
* Deoxyguanosine <=> Guanine. Deoxyguanosine + Orthophosphate <=> Guanine + 2-Deoxy-D-ribose 1-phosphate (R01969, EC 2.4.2.1). Catalysed by purine-nucleoside phosphorylase: deoD.
* dGTP => Deoxyguanosine. dGTP + H2O <=> Deoxyguanosine + Triphosphate (R01856, EC 3.1.5.1). Catalysed by dGTPase: dgt (FIP56_07305).
* GTP => Guanosine 3'-diphosphate 5'-triphosphate. ATP + GTP <=> AMP + Guanosine 3'-diphosphate 5'-triphosphate (R00429, EC 2.7.6.5). Catalysed by GTP pyrophosphokinase: FIP56_08640; GTP diphosphokinase / guanosine-3',5'-bis(diphosphate) 3'-diphosphatase: FIP56_06940; GTP pyrophosphokinase: FIP56_06690.
* Guanosine 3'-diphosphate 5'-triphosphate <=> Guanosine 3',5'-bis(diphosphate). Guanosine 3'-diphosphate 5'-triphosphate + H2O <=> Guanosine 3',5'-bis(diphosphate) + Orthophosphate (R03409, EC 3.6.1.11, 3.6.1.40). Catalysed by exopolyphosphatase / guanosine-5'-triphosphate,3'-diphosphate pyrophosphatase: FIP56_02890.
* Guanosine 3',5'-bis(diphosphate) <=> GDP. Guanosine 3',5'-bis(diphosphate) + H2O <=> GDP + Diphosphate (R00336, EC 3.1.7.2). Catalysed by GTP diphosphokinase / guanosine-3',5'-bis(diphosphate) 3'-diphosphatase: FIP56_06940.
* IDP <=> ITP. ATP + IDP <=> ADP + ITP (R00722, EC 2.7.4.6). Catalysed by nucleoside-diphosphate kinase: FIP56_01405.
* ITP => IMP. ITP + H2O <=> IMP + Diphosphate (R00720, EC 3.6.1.66). Catalysed by XTP/dITP diphosphohydrolase: rdgB.
* alpha-D-Ribose 1-phosphate <=> D-Ribose 5-phosphate (R01057, EC 5.4.2.2, 5.4.2.7). Catalysed by phosphoglucomutase: FIP56_08185; phosphopentomutase: FIP56_09140.
* XTP => Xanthosine 5'-phosphate. XTP + H2O <=> Xanthosine 5'-phosphate + Diphosphate (R02720, EC 3.6.1.66). Catalysed by XTP/dITP diphosphohydrolase: rdgB.
* dIDP <=> dITP. ATP + dIDP <=> ADP + dITP (R03530, EC 2.7.4.6). Catalysed by nucleoside-diphosphate kinase: FIP56_01405.
* dITP => 2'-Deoxyinosine 5'-phosphate. dITP + H2O <=> 2'-Deoxyinosine 5'-phosphate + Diphosphate (R03531, EC 3.6.1.66). Catalysed by XTP/dITP diphosphohydrolase: rdgB.

[Modules complete in this genome]
* De novo purine biosynthesis, PRPP + glutamine => IMP (M00048)
* Adenine ribonucleotide biosynthesis, IMP => ADP,ATP (M00049)
* Guanine ribonucleotide biosynthesis, IMP => GDP,GTP (M00050)
* Deoxyribonucleotide biosynthesis, ADP/GDP/CDP/UDP => dATP/dGTP/dCTP/dUTP (M00053)
* PRPP biosynthesis, ribose-5P => PRPP (M00005)
